N-acetylglucosamine degradation I in an organism or community that the file does not name
Subsystem of LPlantarum (Anna-cell/mimeco), a genome-scale metabolic model of an organism or community that the file does not name. It holds 4 reactions and 2 genes.

reaction | equation | compartment | EC | gene rule | PMID
rxn01484_c0: N-Acetyl-D-glucosamine-6-phosphate amidohydrolase | H2O + N-Acetyl-D-glucosamine 6-phosphate => Acetate + D-Glucosamine phosphate | cytosol | 3.5.1.25, 3.5.1.80 | WP_003644997.1 | -
rxn03504_c0: N-Acetyl-D-galactosamine 6-phosphate amidohydrolase | H2O + N-Acetyl-D-galactosamine 6-phosphate <=> Acetate + D-Galactosamine 6-phosphate | cytosol | 3.5.1.25, 3.5.1.80 | WP_003644997.1 | -
rxn00552_c0: D-glucosamine-6-phosphate aminohydrolase (ketol isomerizing) | H2O + D-Glucosamine phosphate => NH3 + D-fructose-6-phosphate | cytosol | 3.5.99.6, 5.3.1.10 | WP_003641817.1 | -
rxn15061_c0: D-glucosamine-6-phosphate aminohydrolase (ketol isomerizing) | H2O + D-Glucosamine phosphate => NH3 + 6-O-phosphonato-beta-D-fructofuranose | cytosol | 3.5.99.6, 5.3.1.10 | WP_003641817.1 | -

Genes: WP_003641817.1, WP_003644997.1